Cell Envelope Biosynthesis in an organism or community that the file does not name
Subsystem of MPB_bin_000002 (msysbio/microbetag), a genome-scale metabolic model of an organism or community that the file does not name. It holds 41 reactions and 24 genes.
The model file names no subsystems; reactions are grouped by the subsystem or pathway that their identifiers have in BiGG, VMH, KEGG or MetaCyc, so a group may be only a fragment of its pathway.

1. 3-hydroxyacyl-[acyl-carrier-protein] dehydratase (n-C8:0) (3HAD80), EC 2.3.1.-, 2.3.1.85, 2.3.1.86, 4.2.1.58, 4.2.1.59, 4.2.1.61
   (R)-3-Hydroxyoctanoyl-[acyl-carrier protein] => H2O + Trans-Oct-2-enoyl-[acyl-carrier protein]  (cytosol)
   Genes: MPB_bin_000002_contig_000001_1404

2. Enoyl-[acyl-carrier-protein] reductase (NADPH) (n-C8:0) (EAR80y), EC 2.3.1.86
   H+ + NADPH + Trans-Oct-2-enoyl-[acyl-carrier protein] => NADP+ + Octanoyl-ACP (n-C8:0ACP)  (cytosol)
   Genes: MPB_bin_000002_contig_000001_1773

3. Fatty-acyl-ACP hydrolase (FA80ACPHi), EC 3.1.2.21
   H2O + Octanoyl-ACP (n-C8:0ACP) => Acyl carrier protein + H+ + Octanoate (n-C8:0)  (cytosol)

4. Acyl-[acyl-carrier-protein] synthetase  (n-C14:1) (AACPS2), EC 6.2.1.20
   Acyl carrier protein + ATP + Tetradecenoate (n-C14:1) => AMP + Diphosphate + Cis-tetradec-7-enoyl-[acyl-carrier protein] (n-C14:1)  (cytosol)

5. Acyl-[acyl-carrier-protein] synthetase  (n-C16:1) (AACPS4)
   Acyl carrier protein + ATP + Hexadecenoate (n-C16:1) => AMP + Cis-hexadec-9-enoyl-[acyl-carrier protein] (n-C16:1) + Diphosphate  (cytosol)

6. Acyl-[acyl-carrier-protein] synthetase  (n-C12:0) (AACPS7), EC 6.2.1.
   Acyl carrier protein + ATP + Dodecanoate (n-C12:0) => AMP + Dodecanoyl-ACP (n-C12:0ACP) + Diphosphate  (cytosol)

7. D-alanine-D-alanine ligase (reversible) (ALAALAr), EC 6.3.2.4
   2 D-Alanine + ATP <=> ADP + D-Alanyl-D-alanine + H+ + Phosphate  (cytosol)
   Genes: MPB_bin_000002_contig_000001_569 or MPB_bin_000002_contig_000001_932

8. UDP-N-acetylmuramoyl-L-alanyl-D-glutamyl-meso-2,6-diaminopimeloyl-D-alanyl-D-alanine synthetase (UGMDDS), EC 6.3.2.10
   D-Alanyl-D-alanine + ATP + UDP-N-acetylmuramoyl-L-alanyl-D-gamma-glutamyl-meso-2,6-diaminopimelate => ADP + H+ + Phosphate + UDP-N-acetylmuramoyl-L-alanyl-D-glutamyl-meso-2,6-diaminopimeloyl-D-alanyl-D-alanine  (cytosol)
   Genes: MPB_bin_000002_contig_000001_570 or MPB_bin_000002_contig_000001_931

9. Phospho-N-acetylmuramoyl-pentapeptide-transferase (meso-2,6-diaminopimelate) (PAPPT3), EC 2.7.8.13
   Undecaprenyl phosphate + UDP-N-acetylmuramoyl-L-alanyl-D-glutamyl-meso-2,6-diaminopimeloyl-D-alanyl-D-alanine => Undecaprenyl-diphospho-N-acetylmuramoyl-L-alanyl-D-glutamyl-meso-2,6-diaminopimeloyl-D-alanyl-D-alanine + UMP  (cytosol)
   Genes: MPB_bin_000002_contig_000001_1012

10. UDP-N-acetylglucosamine-N-acetylmuramyl-(pentapeptide)pyrophosphoryl-undecaprenol N-acetylglucosamine transferase (UAGPT3), EC 2.4.1.227
   UDP-N-acetyl-D-glucosamine + Undecaprenyl-diphospho-N-acetylmuramoyl-L-alanyl-D-glutamyl-meso-2,6-diaminopimeloyl-D-alanyl-D-alanine => H+ + Undecaprenyl-diphospho-N-acetylmuramoyl-(N-acetylglucosamine)-L-ala-D-glu-meso-2,6-diaminopimeloyl-D-ala-D-ala + UDP  (cytosol)
   Genes: MPB_bin_000002_contig_000001_576

11. Ethanolamine ammonia-lyase (ETHAAL), EC 4.3.1.7
   Ethanolamine => Acetaldehyde + Ammonium  (cytosol)

12. Fatty-acid-CoA ligase (decanoate transport via vectoral Co-A coupling) (FACOAL100t2pp)
   ATP [cytosol] + CoA [cytosol] + Decanoate (n-C10:0) [periplasm] + H+ [periplasm] => AMP [cytosol] + Decanoyl-CoA (n-C10:0CoA) [cytosol] + H+ [cytosol] + Diphosphate [cytosol]
   Genes: MPB_bin_000002_contig_000001_358

13. Fatty-acid-CoA ligase (dodecanoate transport via vectoral Co-A coupling) (FACOAL120t2pp)
   ATP [cytosol] + CoA [cytosol] + Dodecanoate (n-C12:0) [periplasm] + H+ [periplasm] => AMP [cytosol] + Dodecanoyl-CoA (n-C12:0CoA) [cytosol] + H+ [cytosol] + Diphosphate [cytosol]
   Genes: MPB_bin_000002_contig_000001_358

14. Fatty-acid-CoA thioesterase (dodecanoate) (FACOAE120), EC 3.1.2.2
   Dodecanoyl-CoA (n-C12:0CoA) + H2O => CoA + Dodecanoate (n-C12:0) + H+  (cytosol)

15. Fatty-acid-CoA ligase (tetradecanoate transport via vectoral Co-A coupling) (FACOAL140t2pp)
   ATP [cytosol] + CoA [cytosol] + H+ [periplasm] + Tetradecanoate (n-C14:0) [periplasm] => AMP [cytosol] + H+ [cytosol] + Diphosphate [cytosol] + Tetradecanoyl-CoA (n-C14:0CoA) [cytosol]
   Genes: MPB_bin_000002_contig_000001_358

16. Fatty-acid-CoA ligase (tetradecenoate transport via vectoral Co-A coupling) (FACOAL141t2pp)
   ATP [cytosol] + CoA [cytosol] + H+ [periplasm] + Tetradecenoate (n-C14:1) [periplasm] => AMP [cytosol] + H+ [cytosol] + Diphosphate [cytosol] + Tetradecenoyl-CoA (n-C14:1CoA) [cytosol]
   Genes: MPB_bin_000002_contig_000001_358

17. Fatty-acid-CoA thioesterase (tetradecenoate) (FACOAE141)
   H2O + Tetradecenoyl-CoA (n-C14:1CoA) => CoA + H+ + Tetradecenoate (n-C14:1)  (cytosol)

18. Fatty-acid-CoA ligase (hexadecanoate transport via vectoral Co-A coupling) (FACOAL160t2pp)
   ATP [cytosol] + CoA [cytosol] + H+ [periplasm] + Hexadecanoate (n-C16:0) [periplasm] => AMP [cytosol] + H+ [cytosol] + Palmitoyl-CoA (n-C16:0CoA) [cytosol] + Diphosphate [cytosol]
   Genes: MPB_bin_000002_contig_000001_358

19. Fatty-acid-CoA thioesterase (hexadecanoate) (FACOAE160), EC 3.1.2.2, 3.1.2.22
   H2O + Palmitoyl-CoA (n-C16:0CoA) => CoA + H+ + Hexadecanoate (n-C16:0)  (cytosol)

20. Fatty-acid-CoA ligase (hexadecenoate transport via vectoral Co-A coupling) (FACOAL161t2pp)
   ATP [cytosol] + CoA [cytosol] + H+ [periplasm] + Hexadecenoate (n-C16:1) [periplasm] => AMP [cytosol] + H+ [cytosol] + Hexadecenoyl-CoA (n-C16:1CoA) [cytosol] + Diphosphate [cytosol]
   Genes: MPB_bin_000002_contig_000001_358

21. Fatty-acid-CoA thioesterase (hexadecenoate) (FACOAE161)
   H2O + Hexadecenoyl-CoA (n-C16:1CoA) => CoA + H+ + Hexadecenoate (n-C16:1)  (cytosol)

22. Fatty-acid-CoA ligase (octadecanoate transport via vectoral Co-A coupling) (FACOAL180t2pp)
   ATP [cytosol] + CoA [cytosol] + H+ [periplasm] + Octadecanoate (n-C18:0) [periplasm] => AMP [cytosol] + H+ [cytosol] + Diphosphate [cytosol] + Stearoyl-CoA (n-C18:0CoA) [cytosol]
   Genes: MPB_bin_000002_contig_000001_358

23. Fatty-acid-CoA ligase (octadecenoate transport via vectoral Co-A coupling) (FACOAL181t2pp)
   ATP [cytosol] + CoA [cytosol] + H+ [periplasm] + Octadecenoate (n-C18:1) [periplasm] => AMP [cytosol] + H+ [cytosol] + Octadecenoyl-CoA (n-C18:1CoA) [cytosol] + Diphosphate [cytosol]
   Genes: MPB_bin_000002_contig_000001_358

24. Fatty-acid-CoA thioesterase (octadecenoate) (FACOAE181)
   H2O + Octadecenoyl-CoA (n-C18:1CoA) => CoA + H+ + Octadecenoate (n-C18:1)  (cytosol)

25. Fatty-acid-CoA ligase (hexanoate transport via vectoral Co-A coupling) (FACOAL60t2pp)
   ATP [cytosol] + CoA [cytosol] + H+ [periplasm] + Hexanoate (n-C6:0) [periplasm] => AMP [cytosol] + H+ [cytosol] + Hexanoyl-CoA (n-C6:0CoA) [cytosol] + Diphosphate [cytosol]
   Genes: MPB_bin_000002_contig_000001_358

26. Fatty-acid-CoA ligase (octanoate transport via vectoral Co-A coupling) (FACOAL80t2pp)
   ATP [cytosol] + CoA [cytosol] + H+ [periplasm] + Octanoate (n-C8:0) [periplasm] => AMP [cytosol] + H+ [cytosol] + Octanoyl-CoA (n-C8:0CoA) [cytosol] + Diphosphate [cytosol]
   Genes: MPB_bin_000002_contig_000001_358

27. Glucosamine-1-phosphate N-acetyltransferase (G1PACT), EC 2.3.1.157, 2.3.1.4
   Acetyl-CoA + D-Glucosamine 1-phosphate => N-Acetyl-D-glucosamine 1-phosphate + CoA + H+  (cytosol)
   Genes: MPB_bin_000002_contig_000001_365

28. UDP-N-acetylglucosamine diphosphorylase (UAGDP), EC 2.7.7.23
   N-Acetyl-D-glucosamine 1-phosphate + H+ + UTP => Diphosphate + UDP-N-acetyl-D-glucosamine  (cytosol)
   Genes: MPB_bin_000002_contig_000001_365 or MPB_bin_000002_contig_000001_366 or MPB_bin_000002_contig_000001_590

29. UDP-N-acetylglucosamine 1-carboxyvinyltransferase (UAGCVT), EC 2.5.1.7
   Phosphoenolpyruvate + UDP-N-acetyl-D-glucosamine => Phosphate + UDP-N-acetyl-3-O-(1-carboxyvinyl)-D-glucosamine  (cytosol)
   Genes: MPB_bin_000002_contig_000001_435 or MPB_bin_000002_contig_000001_436 or MPB_bin_000002_contig_000001_593

30. UDP-N-acetylenolpyruvoylglucosamine reductase (UAPGR), EC 1.3.1.98
   H+ + NADPH + UDP-N-acetyl-3-O-(1-carboxyvinyl)-D-glucosamine => NADP+ + UDP-N-acetylmuramate  (cytosol)
   Genes: MPB_bin_000002_contig_000001_1130

31. UDP-N-acetylmuramoyl-L-alanine synthetase (UAMAS), EC 6.3.2.8
   L-Alanine + ATP + UDP-N-acetylmuramate => ADP + H+ + Phosphate + UDP-N-acetylmuramoyl-L-alanine  (cytosol)
   Genes: MPB_bin_000002_contig_000001_1426

32. UDP-N-acetylmuramoyl-L-alanyl-D-glutamate synthetase (UAMAGS), EC 6.3.2.9
   ATP + D-Glutamate + UDP-N-acetylmuramoyl-L-alanine => ADP + H+ + Phosphate + UDP-N-acetylmuramoyl-L-alanyl-D-glutamate  (cytosol)
   Genes: MPB_bin_000002_contig_000001_1579

33. UDP-N-acetylmuramoyl-L-alanyl-D-glutamyl-meso-2,6-diaminopimelate synthetase (UAAGDS), EC 6.3.2.13
   Meso-2,6-Diaminoheptanedioate + ATP + UDP-N-acetylmuramoyl-L-alanyl-D-glutamate => ADP + H+ + Phosphate + UDP-N-acetylmuramoyl-L-alanyl-D-gamma-glutamyl-meso-2,6-diaminopimelate  (cytosol)
   Genes: MPB_bin_000002_contig_000001_1011

34. Glutamine-fructose-6-phosphate transaminase (GF6PTA), EC 2.6.1.16
   D-Fructose 6-phosphate + L-Glutamine => D-Glucosamine 6-phosphate + L-Glutamate  (cytosol)
   Genes: MPB_bin_000002_contig_000001_303

35. Phosphoglucosamine mutase (PGAMT), EC 5.4.2.10
   D-Glucosamine 1-phosphate <=> D-Glucosamine 6-phosphate  (cytosol)
   Genes: MPB_bin_000002_contig_000001_1477

36. Glutamate racemase (GLUR), EC 5.1.1.3
   D-Glutamate <=> L-Glutamate  (cytosol)
   Genes: MPB_bin_000002_contig_000001_1195

37. Undecaprenyl-diphosphatase (UDCPDP)
   H2O + Undecaprenyl diphosphate => H+ + Phosphate + Undecaprenyl phosphate  (cytosol)
   Genes: MPB_bin_000002_contig_000001_100

38. Undecaprenyl-diphosphatase (periplasm) (UDCPDPex)
   H2O + Undecaprenyl diphosphate => H+ + Phosphate + Undecaprenyl phosphate  (extracellular space)
   Genes: MPB_bin_000002_contig_000001_100

39. GDP-mannose phyrophosphatase (GDPMNP), EC 3.6.1.-, 3.6.1.21
   GDP-D-mannose + H2O => GMP + 2 H+ + D-Mannose 1-phosphate  (cytosol)

40. Mannose-1-phosphate guanylyltransferase (GDP) (MAN1PT2), EC 2.7.7.22
   GDP + H+ + D-Mannose 1-phosphate => GDP-D-mannose + Phosphate  (cytosol)
   Genes: MPB_bin_000002_contig_000001_1095

Boundary reactions, extracellular space, leaves the system: Undecaprenyl phosphate.

Genes: MPB_bin_000002_contig_000001_1404, MPB_bin_000002_contig_000001_569, MPB_bin_000002_contig_000001_932, MPB_bin_000002_contig_000001_1773, MPB_bin_000002_contig_000001_358, MPB_bin_000002_contig_000001_365, MPB_bin_000002_contig_000001_303, MPB_bin_000002_contig_000001_1195, MPB_bin_000002_contig_000001_1095, MPB_bin_000002_contig_000001_1012, MPB_bin_000002_contig_000001_1477, MPB_bin_000002_contig_000001_1011, MPB_bin_000002_contig_000001_435, MPB_bin_000002_contig_000001_436, MPB_bin_000002_contig_000001_593, MPB_bin_000002_contig_000001_366, MPB_bin_000002_contig_000001_590, MPB_bin_000002_contig_000001_576, MPB_bin_000002_contig_000001_1579, MPB_bin_000002_contig_000001_1426, MPB_bin_000002_contig_000001_1130, MPB_bin_000002_contig_000001_100, MPB_bin_000002_contig_000001_570, MPB_bin_000002_contig_000001_931